Nitrobacter_winogradskyi_Nb-255_SEED_model (chaplenf/microBiome-v3.4): Terpenoid backbone biosynthesis
Organism: Nitrobacter winogradskyi
13 reactions and 7 genes.
The model file names no subsystems; reactions are grouped by the subsystem or pathway that their identifiers have in BiGG, VMH, KEGG or MetaCyc, so a group may be only a fragment of its pathway.

1. CTP: 2-C-Methyl-D-erythritol 4-phosphate cytidylyltransferase, EC 2.7.7.60
   CTP + 2-C-methyl-D-erythritol4-phosphate <=> PPi + 4--cytidine5-diphospho-2-C-methyl-D-erythritol  (cytosol)
   Genes: peg.1517

2. ATP: 4-(Cytidine 5'-diphospho)-2-C-methyl-D-erythritol, EC 2.7.1.148
   ATP + 4--cytidine5-diphospho-2-C-methyl-D-erythritol <=> ADP + 2-phospho-4--cytidine5-diphospho-2-C-methyl-D-erythritol  (cytosol)
   Genes: peg.2515

3. 2-Phospho-4-(cytidine 5'-diphospho)-2-C-methyl-D-erythritol, EC 4.6.1.12
   2-phospho-4--cytidine5-diphospho-2-C-methyl-D-erythritol <=> CMP + 2-C-methyl-D-erythritol2-4-cyclodiphosphate  (cytosol)
   Genes: peg.1517

4. (E)-4-hydroxy-3-methylbut-2-en-1-yl-diphosphate:oxidized ferredoxinoxidoreductase (hydrating), EC 1.17.7.1
   2-C-methyl-D-erythritol2-4-cyclodiphosphate + 2 Reducedferredoxin <=> H2O + 1-Hydroxy-2-methyl-2-butenyl 4-diphosphate + 2 Oxidizedferredoxin  (cytosol)

5. dimethyallyl diphosphate:NADP+ oxidoreductase, EC 1.17.1.2
   NADPH + H+ + 1-Hydroxy-2-methyl-2-butenyl 4-diphosphate => H2O + NADP + DMAPP  (cytosol)
   Genes: (peg.1242) or (peg.2292)

6. Dimethylallyl-diphosphate:isopentenyl-diphosphate, EC 2.5.1.1
   Isopentenyldiphosphate + DMAPP => PPi + Geranyldiphosphate  (cytosol)
   Genes: peg.186

7. Geranyl-diphosphate:isopentenyl-diphosphate geranyltrans-transferase, EC 2.5.1.1
   Isopentenyldiphosphate + Geranyldiphosphate => PPi + Farnesyldiphosphate  (cytosol)
   Genes: peg.186

8. trans,trans-Farnesyl-diphosphate:isopentenyl-diphosphate, EC 2.5.1.29
   Isopentenyldiphosphate + Farnesyldiphosphate => PPi + Geranylgeranyl diphosphate  (cytosol)
   Genes: peg.186

9. isopentenyl-diphosphate:NAD(P)+ oxidoreductase, EC 1.17.1.2
   NADPH + H+ + 1-Hydroxy-2-methyl-2-butenyl 4-diphosphate => H2O + NADP + Isopentenyldiphosphate  (cytosol)
   Genes: (peg.1242) or (peg.2292)

10. di-trans,poly-cis-Decaprenyl-diphosphate:isopentenyl-diphosphate, EC 2.5.1.31
   7 Isopentenyldiphosphate + trans,trans,cis-Geranylgeranyl diphosphate => 7 PPi + Bactoprenyl diphosphate  (cytosol)
   Genes: peg.2046

11. 1-hydroxy-2-methyl-2-(E)-butenyl 4-diphosphate reductase (ipdp), EC 1.17.1.2
   NADH + H+ + 1-Hydroxy-2-methyl-2-butenyl 4-diphosphate => H2O + NAD + Isopentenyldiphosphate  (cytosol)
   Genes: (peg.1242) or (peg.2292)

12. 1-hydroxy-2-methyl-2-(E)-butenyl 4-diphosphate reductase (dmpp), EC 1.17.1.2
   NADH + H+ + 1-Hydroxy-2-methyl-2-butenyl 4-diphosphate => H2O + NAD + DMAPP  (cytosol)
   Genes: (peg.1242) or (peg.2292)

13. 1-Deoxy-D-xylulose-5-phosphate isomeroreductase, EC 1.1.1.267
   NADP + 2-C-methyl-D-erythritol4-phosphate <=> NADPH + H+ + 1-deoxy-D-xylulose5-phosphate  (cytosol)
   Genes: peg.2044

Genes: peg.1517, peg.2044, peg.186, peg.1242, peg.2292, peg.2046, peg.2515